platensimycin biosynthesis in an organism or community that the file does not name
Subsystem of filtered-Reactions.tbl (DriesClose/Validation-PaRMMoSaHN), a genome-scale metabolic model of an organism or community that the file does not name. It holds 21 reactions and 4 genes.

reaction | equation | compartment | EC | gene rule | PMID
rxn00337_c0: ATP:L-aspartate 4-phosphotransferase | ATP + L-Aspartate <-> ADP + 4-Phospho-L-aspartate | cytosol | 2.7.2.4 | MAHDIM_04450 | -
rxn01643_c0: L-Aspartate-4-semialdehyde:NADP+ oxidoreductase (phosphorylating) | Phosphate + NADP + L-Aspartate4-semialdehyde <-> H+ + NADPH + 4-Phospho-L-aspartate | cytosol | 1.2.1.11 | MAHDIM_09135 | -
rxn00598_c0: Succinyl-CoA:acetyl-CoA C-acyltransferase | CoA + 3-Oxoadipyl-CoA -> Acetyl-CoA + Succinyl-CoA | cytosol | 2.3.1.9, 2.3.1.16 | MAHDIM_08525 or MAHDIM_10125 | -
rxn00676_c0: acetyl-CoA:propanoyl-CoA 2-C-acetyltransferase | Acetyl-CoA + Propionyl-CoA <-> CoA + 2-Methylacetoacetyl-CoA | cytosol | 2.3.1.9, 2.3.1.16 | MAHDIM_08525 or MAHDIM_10125 | -
rxn00874_c0: butanoyl-CoA:acetyl-CoA C-butanoyltransferase | Acetyl-CoA + Butyryl-CoA <-> CoA + 3-Oxohexanoyl-CoA | cytosol | 2.3.1.9, 2.3.1.16 | MAHDIM_08525 or MAHDIM_10125 | -
rxn02680_c0: Octanoyl-CoA:acetyl-CoA C-acyltransferase | Acetyl-CoA + Octanoyl-CoA <-> CoA + 3-Oxodecanoyl-CoA | cytosol | 2.3.1.9, 2.3.1.16 | MAHDIM_08525 or MAHDIM_10125 | -
rxn02804_c0: myristoyl-CoA:acetylCoA C-myristoyltransferase | Acetyl-CoA + Myristoyl-CoA <-> CoA + 3-Oxopalmitoyl-CoA | cytosol | 2.3.1.9, 2.3.1.16 | MAHDIM_08525 or MAHDIM_10125 | -
rxn03243_c0: Decanoyl-CoA:acetyl-CoA C-acyltransferase | Acetyl-CoA + Decanoyl-CoA <-> CoA + 3-Oxododecanoyl-CoA | cytosol | 2.3.1.9, 2.3.1.16 | MAHDIM_08525 or MAHDIM_10125 | -
rxn03248_c0: Hexanoyl-CoA:acetyl-CoA C-acyltransferase | Acetyl-CoA + Hexanoyl-CoA <-> CoA + 3-Oxooctanoyl-CoA | cytosol | 2.3.1.9, 2.3.1.16 | MAHDIM_08525 or MAHDIM_10125 | -
rxn03796_c0: rxn03796 | CoA + Benzoyl acetyl-CoA <-> H+ + Acetyl-CoA + Benzoyl-CoA | cytosol | 2.3.1.9, 2.3.1.16 | MAHDIM_08525 or MAHDIM_10125 | -
rxn05831_c0: Acyl-CoA:acetyl-CoA C-acyltransferase | Acetyl-CoA + Acyl-CoA <-> CoA + 3-Oxoacyl-CoA | cytosol | 2.3.1.9, 2.3.1.16 | MAHDIM_08525 or MAHDIM_10125 | -
rxn06510_c0: Lauroyl-CoA:acetyl-CoA C-acyltransferase | Acetyl-CoA + Lauroyl-CoA <-> CoA + 3-Oxotetradecanoyl-CoA | cytosol | 2.3.1.9, 2.3.1.16 | MAHDIM_08525 or MAHDIM_10125 | -
rxn07681_c0: rxn07681 | Acetyl-CoA + OPC6-CoA <-> CoA + 3-Oxo-OPC8-CoA | cytosol | 2.3.1.9, 2.3.1.16 | MAHDIM_08525 or MAHDIM_10125 | -
rxn07685_c0: rxn07685 | Acetyl-CoA + OPC4-CoA <-> CoA + 3-Oxo-OPC6-CoA | cytosol | 2.3.1.9, 2.3.1.16 | MAHDIM_08525 or MAHDIM_10125 | -
rxn07689_c0: rxn07689 | Acetyl-CoA + (+)-7-Isojasmonic acid CoA <-> CoA + 3-Oxo-OPC4-CoA | cytosol | 2.3.1.9, 2.3.1.16 | MAHDIM_08525 or MAHDIM_10125 | -
rxn07727_c0: rxn07727 | Acetyl-CoA + (4Z,7Z,10Z,13Z,16Z,19Z)-Docosahexaenoyl-CoA <-> CoA + (6Z,9Z,12Z,15Z,18Z,21Z)-3-Oxotetracosahexa-6,9,12,15,18,21-enoyl-CoA | cytosol | 2.3.1.9, 2.3.1.16 | MAHDIM_08525 or MAHDIM_10125 | -
rxn07743_c0: rxn07743 | Acetyl-CoA + (4Z,7Z,10Z,13Z,16Z)-Docosapentaenoyl-CoA <-> CoA + (6Z,9Z,12Z,15Z,18Z)-3-Oxotetracosapenta-6,9,12,15,18-enoyl-CoA | cytosol | 2.3.1.9, 2.3.1.16 | MAHDIM_08525 or MAHDIM_10125 | -
rxn07880_c0: 7-methyl-3-oxo-6-octenoyl-CoA:acetyl-CoA C-acyltransferase | CoA + 7-Methyl-3-oxo-6-octenoyl-CoA <-> Acetyl-CoA + 5-Methylhex-4-enoyl-CoA | cytosol | 2.3.1.9, 2.3.1.16 | MAHDIM_08525 or MAHDIM_10125 | -
rxn07884_c0: 3-methylcrotonyl-CoA:acetyl-CoA C-acyltransferase | CoA + 5-Methyl-3-oxo-4-hexenoyl-CoA <-> H+ + Acetyl-CoA + Dimethylacryloyl-CoA | cytosol | 2.3.1.9, 2.3.1.16 | MAHDIM_08525 or MAHDIM_10125 | -
rxn03288_c0: acetyl-CoA C-acyltransferase, putative / 3-ketoacyl-CoA thiolase, putative | CoA + 3alpha,7alpha-Dihydroxy-5beta-24-oxocholestanoyl-CoA -> Propionyl-CoA + Chenodeoxyglycocholoyl-CoA | cytosol | 2.3.1.9, 2.3.1.16 | MAHDIM_08525 or MAHDIM_10125 | -
rxn08767_c0: 3-ketoacyl-CoA thiolase | CoA + 3-Oxostearoyl-CoA -> H+ + Acetyl-CoA + Palmitoyl-CoA | cytosol | 2.3.1.9, 2.3.1.16 | MAHDIM_08525 or MAHDIM_10125 | -